AGORA2 Staphylococcus aureus subsp aureus N315: Exchange/demand reaction
Organism: Staphylococcus aureus subsp aureus N315
176 reactions and 111 genes.

1. Demand for ATP, Cytosolic (DM_atp_c_)
   ATP + Water => ADP + proton + hydrogenphosphate  (cytosol)
   MetaNetX MNXR892

2. DNA replication (dreplication)
   => DNA replication  (cytosol)
   Genes: SA_RS09875 and SA_RS09880 and SA_RS02485 and SA_RS08490 and SA_RS06105 and SA_RS06190 and (SA_RS02020 or SA_RS10930) and unknown gene and SA_RS00170 and SA_RS07865 and SA_RS00165 and SA_RS02550 and SA_RS08585 and SA_RS07520 and SA_RS00145 and SA_RS06750 and SA_RS00150 and SA_RS06755 and SA_RS07515 and unknown gene and SA_RS07990 and SA_RS05990 and SA_RS07385

3. Protein biosynthesis (pbiosynthesis)
   => Protein biosynthesis  (cytosol)
   Genes: SA_RS11675 and unknown genes and SA_RS11740 and SA_RS11630 and SA_RS11765 and SA_RS02915 and SA_RS11640 and SA_RS06050 and SA_RS11710 and SA_RS11605 and SA_RS09850 and SA_RS14310 and SA_RS08295 and SA_RS08215 and SA_RS00215 and SA_RS11725 and SA_RS11685 and SA_RS11730 and SA_RS08285 and SA_RS11715 and SA_RS02690 and SA_RS11755 and SA_RS02025 and (SA_RS11700 or SA_RS06655) and SA_RS08480 and SA_RS11600 and SA_RS11750 and SA_RS05530 and SA_RS06140 and SA_RS11745 and SA_RS11050 and SA_RS00185 and SA_RS11690 and SA_RS06315 and SA_RS05895 and SA_RS08675 and SA_RS03265 and SA_RS07985 and SA_RS04845 and SA_RS11680 and SA_RS08900 and SA_RS02585 and SA_RS08150 and SA_RS08735 and SA_RS08375 and (SA_RS14515 or SA_RS07810 or SA_RS06650) and SA_RS07930 and SA_RS08460 and SA_RS05585 and SA_RS11670 and SA_RS06225 and SA_RS02860 and (SA_RS02735 or SA_RS02730) and SA_RS08465 and SA_RS11650 and SA_RS11735 and SA_RS11770 and SA_RS11760 and SA_RS02870 and SA_RS11705 and SA_RS07290 and SA_RS02910 and unknown gene and SA_RS09855 and SA_RS06010 and SA_RS02945 and SA_RS02015 and SA_RS02920 and SA_RS11720 and SA_RS06125 and SA_RS08210 and SA_RS05590 and SA_RS02950 and SA_RS11645 and SA_RS11695 and SA_RS09860

4. RNA transcription (rtranscription)
   => RNA transcription  (cytosol)
   Genes: SA_RS07860 and SA_RS11635 and unknown gene and SA_RS06280 and SA_RS02935 and SA_RS00245 and SA_RS02930 and SA_RS14305 and SA_RS07305 and SA_RS06135 and SA_RS06100 and unknown gene and SA_RS00240

Boundary reactions, cytosol, leaves the system: 4-Hydroxy-benzyl alcohol; 5-deoxyribose; 5-Methylthio-D-ribose; S-Adenosyl-4-methylthio-2-oxobutanoate; Hydroquinone; Sodium; Biotin; 5-Deoxyadenosine; teichuronic acid (GlcA + GalNac, 45 repeating unit).

Boundary reactions, cytosol, both ways: 4,5-dihydroxy-2,3-pentanedione; Produced biomass; Peptidoglycan polymer (n-1 subunits); Sulfur.

Boundary reactions, extracellular space, both ways: 2-Oxobutanoate; 5-Aminosalicylic Acid (Mesalamine); Acetate; N-Acetyl-5-Aminosalicylic Acid; Acetaldehyde; N-acetyl-D-glucosamine; N-Acetylisoniazid; N-acetylneuraminate; (R)-Acetoin; Adenine; Adenosine; Adenosylcobalamin; 2-Oxoglutarate; D-alanine; L-alanine; L-alanyl-L-aspartate; L-alanyl-L-glutamine; L-alanyl-L-glutamate; L-alanylglycine; L-alanyl-L-histidine; L-alanyl-L-leucine; L-alanyl-L-threonine; L-arabinose; Arbutin; L-arginine; Arsenobetaine; arsenite; arsenate; L-aspartate; Biotin; benzoate; Benzamide; calcium(2+); Cob(I)alamin; Cadmium; L-cysteinylglycine; Choline; Choline sulfate; Citrate; Chloride; Carbon dioxide; Co2+; L-Carnitine; crotonobetaine; Cu2+; L-cysteine; Cytidine; 2-deoxyadenosine; Deoxycytidine; Gemcitabine; 2,2-Difluorodeoxyuridine; Deoxyguanosine; Diacetyl; Deoxyinosine; 2-deoxy-D-ribose; Deoxyuridine; Ethanol; formaldehyde; Fe2+; Fe3+; Ferrichrome; Formate; D-Fructose; L-Fucose 1-phosphate; D-Glucose 6-phosphate; D-Galactose; galactitol; D-Glucosamine; gamma-butyrobetaine; D-glucose; D-gluconate; L-glutamine; L-glutamate; Glycine; Glycyl-L-asparagine; Glycyl-L-aspartate; glycine betaine; Glycerol; Glycerol 3-phosphate; Gly-Cys; Glycyl-L-glutamine; Glycyl-L-glutamate; Glycylleucine; Glycyl-L-methionine; Glycylphenylalanine; Glycylproline; Glycyl-L-tyrosine; proton; Water; Hydrogen sulfide; Hg2+; L-histidine; L-isoleucine; Inosine; Isoniazid; potassium; D-lactate; L-lactate; Lactose; L-leucine; L-lysine; L-malate; Maltose; Maltohexaose; maltotriose; D-Mannose; D-Mannose 6-phosphate; methanol; D-Methionine; L-methionine; L-methionyl-L-alanine; L-methionine-R-sulfoxide; L-Methionine Sulfoxide; magnesium; Mn2+; D-Mannitol; Menaquinone 7; Menaquinone 8; Sodium; Nicotinate; Nicotinamide; Ammonium; nickel; Nitrite; Nitrate; O2; Ornithine; Lead; Protoheme; hydrogenphosphate; Pimelate; (R)-Pantothenate; Diphosphate; L-proline; Putrescine; R406; R788 (Fostamatinib); D-ribose; Riboflavin; Salicin; D-glucitol; D-serine; L-serine; Siroheme; sulfate; Spermidine; Succinate; Sucrose; Thiamin; Thymidine.

Boundary reactions, extracellular space, both ways: trimethylamine; Trimethylamine N-oxide; Trehalose; uracil; Urea; Uridine; L-valine; Xanthine; Zinc.

Genes: SA_RS09875, SA_RS09880, SA_RS02485, SA_RS08490, SA_RS06105, SA_RS06190, SA_RS02020, SA_RS10930, SA_RS00170, SA_RS07865, SA_RS00165, SA_RS02550, SA_RS08585, SA_RS07520, SA_RS00145, SA_RS06750, SA_RS00150, SA_RS06755, SA_RS07515, SA_RS07990, SA_RS05990, SA_RS07385, SA_RS11675, SA_RS11740, SA_RS11630, SA_RS11765, SA_RS02915, SA_RS11640, SA_RS06050, SA_RS11710, SA_RS11605, SA_RS09850, SA_RS14310, SA_RS08295, SA_RS08215, SA_RS00215, SA_RS11725, SA_RS11685, SA_RS11730, SA_RS08285, SA_RS11715, SA_RS02690, SA_RS11755, SA_RS02025, SA_RS11700, SA_RS06655, SA_RS08480, SA_RS11600, SA_RS11750, SA_RS05530, SA_RS06140, SA_RS11745, SA_RS11050, SA_RS00185, SA_RS11690, SA_RS06315, SA_RS05895, SA_RS08675, SA_RS03265, SA_RS07985, SA_RS04845, SA_RS11680, SA_RS08900, SA_RS02585, SA_RS08150, SA_RS08735, SA_RS08375, SA_RS14515, SA_RS07810, SA_RS06650, SA_RS07930, SA_RS08460, SA_RS05585, SA_RS11670, SA_RS06225, SA_RS02860, SA_RS02735, SA_RS02730, SA_RS08465, SA_RS11650, SA_RS11735, SA_RS11770, SA_RS11760, SA_RS02870, SA_RS11705, SA_RS07290, SA_RS02910, SA_RS09855, SA_RS06010, SA_RS02945, SA_RS02015, SA_RS02920, SA_RS11720, SA_RS06125, SA_RS08210, SA_RS05590, SA_RS02950, SA_RS11645, SA_RS11695, SA_RS09860, SA_RS07860, SA_RS11635, SA_RS06280, SA_RS02935, SA_RS00245, SA_RS02930, SA_RS14305, SA_RS07305, SA_RS06135, SA_RS06100, SA_RS00240